One subsystem of Path2Models BMID000000141784, a genome-scale metabolic model of Legionella pneumophila subsp. pneumophila ATCC 43290: 1 reaction and 1 gene.
The model assigns no subsystems; reactions are grouped by the KEGG pathway of their KEGG reaction, so a group may be only a fragment of its pathway. Arrows are two-way because the pipeline did not curate directions.

1. 4-hydroxy-2-oxopentanoate pyruvate-lyase (acetaldehyde-forming), EC 4.1.3.39
   pyruvate + acetaldehyde <-> 4-hydroxy-2-oxopentanoate  (intracellular)
   Genes: lp12_2674

Subsystem: Dioxin degradation